Model Exported from COBRA Toolbox (LucianaMartins26/DielModels): Valine, leucine and isoleucine biosynthesis (&quot
Organism: Arabidopsis thaliana
3 reactions and 2 genes.

1. 2-Isopropylmalate hydro-lyase (R03968_c_Day), EC 4.2.1.33
   (2S)-2-Isopropylmalate Day <-> 2-Isopropylmaleate Day + H2O_c Day  (unknownCompartment3 Day)
   Genes: AT2G43090

2. 3-Isopropylmalate hydro-lyase (R04001_c_Day), EC 4.2.1.33
   (2R,3S)-3-Isopropylmalate Day <-> 2-Isopropylmaleate Day + H2O_c Day  (unknownCompartment3 Day)
   Genes: AT2G43090 or IIL1 [AT4G13430]

3. non enzymatic reaction (spontaneous) (R01652_c_Day)
   (2S)-2-Isopropyl-3-oxosuccinate Day -> 4-Methyl-2-oxopentanoate Day + CO2_c Day  (unknownCompartment3 Day)

Genes: AT2G43090, IIL1